pyruvate decarboxylation to acetyl CoA in an organism or community that the file does not name
Subsystem of ecoli_k12_genome (kshitijtandon/fisabio-gapseq-workshop), a genome-scale metabolic model of an organism or community that the file does not name. It holds 11 reactions and 13 genes.

reaction | equation | compartment | EC | gene rule | PMID
rxn00154_c0: pyruvate:NAD+ 2-oxidoreductase (CoA-acetylating) | Pyruvate + NAD + CoA → CO2 + NADH + Acetyl-CoA | cytosol | 1.2.4.1 | NP_414656.1 or NP_414657.1 or NP_414658.1 or NP_414838.2 or NP_415255.1 | -
rxn01871_c0: acetyl-CoA:enzyme N6-(dihydrolipoyl)lysine S-acetyltransferase | Acetyl-CoA + Dihydrolipoamide ⇌ CoA + S-Acetyldihydrolipoamide | cytosol | 2.3.1.12 | NP_414657.1 or NP_415255.1 | -
rxn02342_c0: 2-(alpha-Hydroxyethyl)thiamine diphosphate:lipoamide | 2-Hydroxyethyl-ThPP + Lipoamide ⇌ TPP + S-Acetyldihydrolipoamide | cytosol | 1.2.4.1 | NP_414656.1 | -
rxn00011_c0: pyruvate:thiamin diphosphate acetaldehydetransferase (decarboxylating) | H+ + Pyruvate + TPP → CO2 + 2-Hydroxyethyl-ThPP | cytosol | 1.2.4.1 | NP_414620.1 and (NP_415040.1 or NP_415392.1 or NP_418127.1 or YP_025294.2) | -
rxn00908_c0: glycine synthase | NAD + Glycine + Tetrahydrofolate → CO2 + NH3 + NADH + 5-10-Methylenetetrahydrofolate | cytosol | 1.4.4.2 | NP_417379.1 or NP_414658.1 or NP_414838.2 or NP_417381.1 | -
rxn01241_c0: Dihydrolipoamide:NAD+ oxidoreductase | NAD + Dihydrolipoamide ⇌ H+ + NADH + Lipoamide | cytosol | 1.8.1.4, 1.6.4.3 | NP_414658.1 or NP_414838.2 | -
rxn01242_c0: pyruvate:[dihydrolipoyllysine-residue acetyltransferase]-lipoyllysine 2-oxidoreductase (decarboxylating, acceptor-acetylating) | H+ + Pyruvate + Lipoamide → CO2 + S-Acetyldihydrolipoamide | cytosol | 1.2.4.1 | NP_414656.1 | -
rxn01418_c0: 2-oxoadipate dehydrogenase complex | H+ + NAD + CoA + 2-Oxoadipate → CO2 + NADH + Glutaryl-CoA | cytosol | 1.2.4.2 | NP_415254.1 or NP_414658.1 or NP_414838.2 or NP_415255.1 | -
rxn06493_c0: dihydrolipoylprotein:NAD+ oxidoreductase | NAD + Dihydrolipolprotein ⇌ H+ + NADH + Lipoylprotein | cytosol | 1.8.1.4, 1.6.4.3 | NP_414658.1 or NP_414838.2 | -
rxn08094_c0: 2-Oxoglutarate dehydrogenase complex | NAD + 2-Oxoglutarate + CoA → CO2 + NADH + Succinyl-CoA | cytosol | 1.2.4.2 | NP_415254.1 or NP_414658.1 or NP_414838.2 or NP_415255.1 | -
rxn15694_c0: enzyme N6-(dihydrolipoyl)lysine:NAD+ oxidoreductase | NAD + Dihydrolipoamide-E ⇌ H+ + NADH + Enzyme N6-(lipoyl)lysine | cytosol | 1.8.1.4, 1.6.4.3 | NP_414658.1 or NP_414838.2 | -

Genes: NP_414620.1, NP_415040.1, NP_415392.1, NP_418127.1, YP_025294.2, NP_414656.1, NP_414657.1, NP_414658.1, NP_414838.2, NP_415255.1, NP_417379.1, NP_417381.1, NP_415254.1